One subsystem of blankName (saracardoso/Metabolic_Models), a genome-scale metabolic model of Homo sapiens: 4034 reactions and 586 genes (part 15 of 21).

2831. Transport of 13(S)-HPODE, Diffusion
   13(S)-HPODE [cytosol] ⇌ 13(S)-HPODE [extracellular]

2832. Transport of 5(S)-HETE, Active Transport
   5(S)-HETE [cytosol] + ATP [cytosol] + H2O [cytosol] → ADP [cytosol] + H+ [cytosol] + Pi [cytosol] + 5(S)-HETE [extracellular]
   Evidence: PMID 9831619, 5555776, 23104810 Closed in the default model.

2833. Transport of 5(S)-HETE, Diffusion
   5(S)-HETE [cytosol] ⇌ 5(S)-HETE [extracellular]

2834. Transport of Taurodeoxycholate
   ATP [cytosol] + H2O [cytosol] + taurodeoxycholate [cytosol] → ADP [cytosol] + H+ [cytosol] + Pi [cytosol] + taurodeoxycholate [extracellular]
   Genes: ABCB11 or ABCC3 or ABCC11 Closed in the default model.

2835. Transport of Prostaglandin A2, Intracellular
   prostaglandin A2 [mitochondria] → prostaglandin A2 [cytosol] Closed in the default model.

2836. Transport of Prostaglandin J2, Diffusion
   prostaglandin J2 [cytosol] → prostaglandin J2 [extracellular] Closed in the default model.

2837. Transport of Lipoxin A4, Proton Symport
   H+ [cytosol] + lipoxin A4 [cytosol] ⇌ H+ [extracellular] + lipoxin A4 [extracellular]
   Evidence: PMID 7810593

2838. Transport of Lipoxin B4, Proton Symport
   H+ [cytosol] + lipoxin B4 [cytosol] → H+ [extracellular] + lipoxin B4 [extracellular]
   Evidence: PMID 7810593 Closed in the default model.

2839. Transport of Anandamide, Diffusion
   anandamide [cytosol] ⇌ anandamide [extracellular]
   Evidence: PMID 15979096, 15930521

2840. Transport of 5, 6-EET, Active Transport
   5,6-EET [cytosol] + ATP [cytosol] + H2O [cytosol] → ADP [cytosol] + H+ [cytosol] + Pi [cytosol] + 5,6-EET [extracellular]
   Evidence: PMID 9831619, 5555776, 23104810 Closed in the default model.

2841. Transport of 5, 6-EET, Diffusion
   5,6-EET [cytosol] ⇌ 5,6-EET [extracellular]

2842. Transport of 8, 9-EET, Diffusion
   8,9-EET [cytosol] ⇌ 8,9-EET [extracellular]

2843. Transport of 8, 9-EET, Active Transport
   8,9-EET [cytosol] + ATP [cytosol] + H2O [cytosol] → ADP [cytosol] + H+ [cytosol] + Pi [cytosol] + 8,9-EET [extracellular]
   Evidence: PMID 9831619, 5555776, 23104810 Closed in the default model.

2844. Transport of 9 (10)-Epome, Active Transport
   9(10)-EpOME [cytosol] + ATP [cytosol] + H2O [cytosol] → ADP [cytosol] + H+ [cytosol] + Pi [cytosol] + 9(10)-EpOME [extracellular]
   Evidence: PMID 9831619, 5555776, 23104810 Closed in the default model.

2845. Transport of 9 (10)-Epome, Diffusion
   9(10)-EpOME [cytosol] ⇌ 9(10)-EpOME [extracellular]

2846. Transport of 12 (13)-Epome, FATP
   12(13)-EpOME [cytosol] + ATP [cytosol] + H2O [cytosol] → ADP [cytosol] + H+ [cytosol] + Pi [cytosol] + 12(13)-EpOME [extracellular]
   Evidence: PMID 9831619, 5555776, 23104810 Closed in the default model.

2847. Transport of 12 (13)-Epome, Diffusion
   12(13)-EpOME [cytosol] ⇌ 12(13)-EpOME [extracellular]

2848. Transport of 6-Oxo-Prostaglandin F1Alpha, Intracellular
   6-oxo-prostaglandin F1alpha [endoplasmic reticulum] ⇌ 6-oxo-prostaglandin F1alpha [cytosol]

2849. Transport of 5Beta-Cholestane-3Alpha, 7Alpha, 12Alpha, 24S, 25-Pentol, Active Transport
   ATP [cytosol] + H2O [cytosol] + 5beta-cholestane-3alpha,7alpha,12alpha,24s,25-pentol [cytosol] → ADP [cytosol] + H+ [cytosol] + Pi [cytosol] + 5beta-cholestane-3alpha,7alpha,12alpha,24s,25-pentol [extracellular]
   Genes: ABCB11 or ABCC3 or ABCC11 Closed in the default model.

2850. Active Transport of 8-Dehydrocholesterol
   ATP [cytosol] + H2O [cytosol] + 8-Dehydrocholesterol [cytosol] → ADP [cytosol] + H+ [cytosol] + Pi [cytosol] + 8-Dehydrocholesterol [extracellular] Closed in the default model.

2851. Transport of 8-Dehydrocholesterol, Diffusion
   8-Dehydrocholesterol [cytosol] → 8-Dehydrocholesterol [extracellular] Closed in the default model.

2852. Transport of Acetyl-Alanine
   N-acetyl-L-alanine [cytosol] → N-acetyl-L-alanine [extracellular] Closed in the default model.

2853. Transport of N-Acetyl-L-Asparagine
   N-acetyl-L-asparagine [cytosol] → N-acetyl-L-asparagine [extracellular] Closed in the default model.

2854. Transport for Beta-Hydroxy-Beta-Methylbutyrate
   beta-hydroxy-beta-methylbutyrate [cytosol] ⇌ beta-hydroxy-beta-methylbutyrate [extracellular]

2855. Transport of 6-Trans-Leukotriene B4, Active Transport
   6-trans-LTB4 [cytosol] + ATP [cytosol] + H2O [cytosol] → ADP [cytosol] + H+ [cytosol] + Pi [cytosol] + 6-trans-LTB4 [extracellular]
   Evidence: PMID 7966417

2856. Transport of Cis, Cis-11, 14-Eicosadienoyl Coenzyme A, Active Transport
   ATP [cytosol] + H2O [cytosol] + Cis,Cis-11,14-Eicosadienoic Acid [cytosol] → ADP [cytosol] + H+ [cytosol] + Pi [cytosol] + Cis,Cis-11,14-Eicosadienoic Acid [extracellular]
   Evidence: PMID 24653705, 9831619, 5555776, 23104810

2857. Transport of Cis, Cis-11, 14-Eicosadienoyl Coenzyme A, Diffusion
   Cis,Cis-11,14-Eicosadienoic Acid [cytosol] → Cis,Cis-11,14-Eicosadienoic Acid [extracellular] Closed in the default model.

2858. Transport of Androsterone Sulfate
   androsterone sulfate [cytosol] ⇌ androsterone sulfate [extracellular]
   Evidence: PMID 20649839, 16317684

2859. Transport of 5, 12, 20-Trihete, Active Transport
   5,12,20-TriHETE [cytosol] + ATP [cytosol] + H2O [cytosol] → ADP [cytosol] + H+ [cytosol] + Pi [cytosol] + 5,12,20-TriHETE [extracellular]
   Evidence: PMID 7966417 Closed in the default model.

2860. Transport of Leukotriene B5, Active Transport
   ATP [cytosol] + H2O [cytosol] + leukotriene B5 [cytosol] → ADP [cytosol] + H+ [cytosol] + Pi [cytosol] + leukotriene B5 [extracellular]
   Evidence: PMID 7966417

2861. Intracellular Transport of Cortisone
   cortisone [endoplasmic reticulum] → cortisone [cytosol]
   Evidence: PMID 20649839, 16317684 Closed in the default model.

2862. Extracellular Transport of Cortisone
   cortisone [cytosol] ⇌ cortisone [extracellular]
   Evidence: PMID 20649839, 16317684

2863. Transport of Dodecanedioic Acid by FATP
   ATP [cytosol] + H2O [cytosol] + Dodecanedioic Acid [cytosol] → ADP [cytosol] + H+ [cytosol] + Pi [cytosol] + Dodecanedioic Acid [extracellular]
   Evidence: PMID 24653705, 9831619, 5555776, 23104810 Closed in the default model.

2864. Transport of Dodecanedioic Acid by Diffusion
   Dodecanedioic Acid [cytosol] ⇌ Dodecanedioic Acid [extracellular]

2865. Transport of N-Formimidoyl-L-Glutamate
   N-formimino-L-glutamate [cytosol] → N-formimino-L-glutamate [extracellular] Closed in the default model.

2866. Transport of Galactitol
   galactitol [cytosol] ⇌ galactitol [extracellular]

2867. Transport of Glycerol-2-Phosphate
   2 H+ [cytosol] + Glycerol 2-Phosphate [cytosol] → 2 H+ [extracellular] + Glycerol 2-Phosphate [extracellular] Closed in the default model.

2868. Transport of Methylmalonate, Antiport with Phsophate
   methylmalonate [cytosol] + Pi [extracellular] → Pi [cytosol] + methylmalonate [extracellular]
   Evidence: PMID 18213522 Closed in the default model.

2869. Transport of Hexadecanediocacid by FATP
   ATP [cytosol] + H2O [cytosol] + Hexadecanediocacid [cytosol] → ADP [cytosol] + H+ [cytosol] + Pi [cytosol] + Hexadecanediocacid [extracellular]
   Evidence: PMID 24653705, 9831619, 5555776, 23104810

2870. Transport of Hexadecanediocacid by Diffusion
   Hexadecanediocacid [cytosol] → Hexadecanediocacid [extracellular]
   Evidence: PMID 10331655, 11478366 Closed in the default model.

2871. Transport of Homogentisate
   homogentisate [cytosol] ⇌ homogentisate [extracellular]

2872. Transport of Homocitrulline
   Homocitrulline [cytosol] ⇌ Homocitrulline [extracellular]

2873. 3- (3-Hydroxyphenyl)Propionate Transport via Proton Symport, Reversible into Caco 2 Cells
   H+ [extracellular] + 3-(3-Hydroxy-Phenyl)Propionate [extracellular] ⇌ H+ [cytosol] + 3-(3-Hydroxy-Phenyl)Propionate [cytosol]
   Evidence: PMID 15479001, 12663291, 12739169

2874. Transport of Hexanoate, Peroxisome
   hexanoyl-CoA [peroxisome] → hexanoyl-CoA [cytosol] Closed in the default model.

2875. MAR00169
   hexanoyl-CoA [cytosol] ⇌ hexanoyl-CoA [mitochondria]
   Genes: DBI

2876. Transport of Hexanoate, Cytosol
   hexanoyl-CoA [cytosol] ⇌ hexanoyl-CoA [extracellular]

2877. Transport of W-Carboxy Leukotriene B4, Active Transport
   20-COOH-LTB4 [cytosol] + ATP [cytosol] + H2O [cytosol] → ADP [cytosol] + H+ [cytosol] + Pi [cytosol] + 20-COOH-LTB4 [extracellular]
   Evidence: PMID 7966417 Closed in the default model.

2878. Transport of W-Hydroxyl Leukotriene B4, Intracellular Transport
   20-OH-LTB4 [endoplasmic reticulum] + ATP [endoplasmic reticulum] + H2O [endoplasmic reticulum] → 20-OH-LTB4 [cytosol] + ADP [endoplasmic reticulum] + H+ [endoplasmic reticulum] + Pi [endoplasmic reticulum]
   Evidence: PMID 7966417 Closed in the default model.

2879. Transport of W-Hydroxyl Leukotriene B4, Active Transport
   20-OH-LTB4 [cytosol] + ATP [cytosol] + H2O [cytosol] → ADP [cytosol] + H+ [cytosol] + Pi [cytosol] + 20-OH-LTB4 [extracellular]
   Evidence: PMID 7966417 Closed in the default model.

2880. Transport of L-Pipecolic Acid by Sodium Symport, Extracellular
   Na+ [cytosol] + L-pipecolate [cytosol] ⇌ Na+ [extracellular] + L-pipecolate [extracellular]
   Evidence: PMID 7464982

2881. Transport of L-Pipecolic Acid by Sodium Symport, Intracellular
   Na+ [cytosol] + L-pipecolate [cytosol] ⇌ L-pipecolate [peroxisome] + Na+ [peroxisome]
   Evidence: PMID 7464982

2882. Transport of Lathosterol, Energy Dependant
   ATP [cytosol] + H2O [cytosol] + lathosterol [cytosol] → ADP [cytosol] + H+ [cytosol] + Pi [cytosol] + lathosterol [extracellular] Closed in the default model.

2883. Transport of Lathosterol, Diffusion
   lathosterol [cytosol] ⇌ lathosterol [extracellular]

2884. Transport of (R)-Mevalonate
   (R)-mevalonate [cytosol] ⇌ (R)-mevalonate [extracellular]
   Evidence: PMID 3643925

2885. Transport of N- (Omega)-Hydroxyarginine, Diffusion
   N-(omega)-hydroxyarginine [cytosol] → N-(omega)-hydroxyarginine [extracellular] Closed in the default model.

2886. Transport of Phenylacetate by Diffusion
   phenylacetate [cytosol] ⇌ phenylacetate [extracellular]

2887. Transport of Erythro-5-Hydroxy-L-Lysinium, Diffusion
   L-hydroxylysine [cytosol] ⇌ L-hydroxylysine [extracellular]

2888. Transport of O-Phospho-L-Serine, Diffusion
   3-phosphoserine [cytosol] ⇌ 3-phosphoserine [extracellular]

2889. Transport of L-Saccharopinate, Intracellular
   saccharopine [cytosol] → saccharopine [mitochondria] Closed in the default model.

2890. Transport of L-Saccharopinate, Extracellular
   saccharopine [cytosol] → saccharopine [extracellular] Closed in the default model.

2891. Transport of Sebacic Acid by Diffusion
   Sebacicacid [cytosol] ⇌ Sebacicacid [extracellular]
   Evidence: PMID 20086080, 16829065, 19801636, 10446294

2892. Transport of Suberic Acid by Diffusion
   Suberic Acid [cytosol] ⇌ Suberic Acid [extracellular]
   Evidence: PMID 20086080, 16829065, 19801636, 10446294

2893. Transport of Cis-5, 8-Tetradecadienoic Acid, Active Transport
   ATP [cytosol] + H2O [cytosol] + Cia-5,8, Tetradecadienoic Acid [cytosol] → ADP [cytosol] + H+ [cytosol] + Pi [cytosol] + Cia-5,8, Tetradecadienoic Acid [extracellular]
   Evidence: PMID 24653705, 9831619, 5555776, 23104810 Closed in the default model.

2894. Transport of Cis-5, 8-Tetradecadienoic Acid, Diffusion
   Cia-5,8, Tetradecadienoic Acid [cytosol] → Cia-5,8, Tetradecadienoic Acid [extracellular] Closed in the default model.

2895. Transport of L-Threonate by Active Transport
   ATP [cytosol] + H2O [cytosol] + threonate [cytosol] → ADP [cytosol] + H+ [cytosol] + Pi [cytosol] + threonate [extracellular]
   Evidence: PMID 10420182 Closed in the default model.

2896. Transport of Urocanate
   urocanate [cytosol] ⇌ urocanate [extracellular]

2897. Transport of W-Hydroxyl Arachidonic Acid, Intracellular
   10-HETE [endoplasmic reticulum] + ATP [endoplasmic reticulum] + H2O [endoplasmic reticulum] → 10-HETE [cytosol] + ADP [endoplasmic reticulum] + H+ [endoplasmic reticulum] + Pi [endoplasmic reticulum]
   Evidence: PMID 24653705, 9831619, 5555776, 23104810 Closed in the default model.

2898. Transport of Acetyl Isoleucine, Intracellular
   Acetyl Isoleucine (Chemspider Id: 9964364) [mitochondria] → Acetyl Isoleucine (Chemspider Id: 9964364) [cytosol] Closed in the default model.

2899. Transport of Acetyl Isoleucine, Extracellular
   Acetyl Isoleucine (Chemspider Id: 9964364) [cytosol] → Acetyl Isoleucine (Chemspider Id: 9964364) [extracellular] Closed in the default model.

2900. Transport of Acetyl Leucine, Intracellular
   N-Acetylleucine [mitochondria] → N-Acetylleucine [cytosol] Closed in the default model.

2901. Transport of Acetyl Leucine, Extracellular
   N-Acetylleucine [cytosol] → N-Acetylleucine [extracellular] Closed in the default model.

2902. Transport of Acetyl Homoserine, Intracellular
   Acetylhomoserine [mitochondria] → Acetylhomoserine [cytosol] Closed in the default model.

2903. Transport of Acetyl Homoserine, Extracellular
   Acetylhomoserine [cytosol] → Acetylhomoserine [extracellular] Closed in the default model.

2904. Transport of Phenylacetylglycine, Extracellular
   Phenylacetylglycine_phacgly [cytosol] → Phenylacetylglycine_phacgly [extracellular] Closed in the default model.

2905. Transport of Estriol
   ATP [cytosol] + estriol [cytosol] + H2O [cytosol] → ADP [cytosol] + estriol [extracellular] + H+ [cytosol] + Pi [cytosol]
   Evidence: PMID 19489700 Closed in the default model.

2906. P-Cresol Uptake into the Liver
   P-Cresol [extracellular] → P-Cresol [cytosol]
   Evidence: PMID 21343587 Closed in the default model.

2907. Transport of Trehalose, Reversible
   trehalose [extracellular] → trehalose [cytosol]
   Evidence: PMID 12065209 Closed in the default model.

2908. Transport of 16Alpha-Hydroxyestrone
   16alpha-hydroxyestrone [cytosol] ⇌ 16alpha-hydroxyestrone [extracellular]
   Evidence: PMID 24870542

2909. Transport of Maltotetraose, Reversible
   maltotetraose [extracellular] ⇌ maltotetraose [cytosol]
   Evidence: PMID 24870542

2910. Transport of 6,7-Dihydrobiopterin
   dihydrobiopterin [cytosol] ⇌ dihydrobiopterin [extracellular]
   Evidence: PMID 24870542

2911. Transport of AlaArgCys, Extracellular
   H+ [extracellular] + Alanyl-Arginyl-Cysteine [extracellular] → H+ [cytosol] + Alanyl-Arginyl-Cysteine [cytosol]
   Genes: SLC15A1 or SLC15A2 Closed in the default model.

2912. Transport of AlaArgGly, Extracellular
   H+ [extracellular] + Alanyl-Arginyl-Glycine [extracellular] → H+ [cytosol] + Alanyl-Arginyl-Glycine [cytosol]
   Genes: SLC15A1 or SLC15A2 Closed in the default model.

2913. Transport of AlaAsnLeu, Extracellular
   H+ [extracellular] + Alanyl-Asparaginyl-Leucine [extracellular] → H+ [cytosol] + Alanyl-Asparaginyl-Leucine [cytosol]
   Genes: SLC15A1 or SLC15A2 Closed in the default model.

2914. Transport of AlaGlyLys, Extracellular
   H+ [extracellular] + Alanyl-Glycyl-Lysine [extracellular] → H+ [cytosol] + Alanyl-Glycyl-Lysine [cytosol]
   Genes: SLC15A1 or SLC15A2 Closed in the default model.

2915. Transport of AlaHisAla, Extracellular
   H+ [extracellular] + Alanyl-Histidyl-Alanine [extracellular] → H+ [cytosol] + Alanyl-Histidyl-Alanine [cytosol]
   Genes: SLC15A1 or SLC15A2 Closed in the default model.

2916. Transport of AlaLysThr, Extracellular
   H+ [extracellular] + Alanyl-Lysine-Threonine [extracellular] → H+ [cytosol] + Alanyl-Lysine-Threonine [cytosol]
   Genes: SLC15A1 or SLC15A2 Closed in the default model.

2917. Transport of ArgAlaAla, Extracellular
   H+ [extracellular] + Arginyl-Alanyl-Alanine [extracellular] → H+ [cytosol] + Arginyl-Alanyl-Alanine [cytosol]
   Genes: SLC15A1 or SLC15A2 Closed in the default model.

2918. Transport of ArgAlaPhe, Extracellular
   H+ [extracellular] + Arginyl-Alanine-Phenylalanine [extracellular] → H+ [cytosol] + Arginyl-Alanine-Phenylalanine [cytosol]
   Genes: SLC15A1 or SLC15A2 Closed in the default model.

2919. Transport of ArgAlaThr, Extracellular
   H+ [extracellular] + Arginyl-Alanyl-Threonine [extracellular] → H+ [cytosol] + Arginyl-Alanyl-Threonine [cytosol]
   Genes: SLC15A1 or SLC15A2 Closed in the default model.

2920. Transport of ArgArg, Extracellular
   H+ [extracellular] + Arginyl-Arginine [extracellular] → H+ [cytosol] + Arginyl-Arginine [cytosol]
   Genes: SLC15A1 or SLC15A2 Closed in the default model.

2921. Transport of ArgArgLys, Extracellular
   H+ [extracellular] + Arginyl-Arginyl-Lysine [extracellular] → H+ [cytosol] + Arginyl-Arginyl-Lysine [cytosol]
   Genes: SLC15A1 or SLC15A2 Closed in the default model.

2922. Transport of ArgArgMet, Extracellular
   H+ [extracellular] + Arginyl-Arginyl-Metheonine [extracellular] → H+ [cytosol] + Arginyl-Arginyl-Metheonine [cytosol]
   Genes: SLC15A1 or SLC15A2 Closed in the default model.

2923. Transport of ArgCysGly, Extracellular
   H+ [extracellular] + Arginyl-Cystinyl-Glycine [extracellular] → H+ [cytosol] + Arginyl-Cystinyl-Glycine [cytosol]
   Genes: SLC15A1 or SLC15A2 Closed in the default model.

2924. Transport of ArgCysSer, Extracellular
   H+ [extracellular] + Arginyl-Cystinyl-Serine [extracellular] → H+ [cytosol] + Arginyl-Cystinyl-Serine [cytosol]
   Genes: SLC15A1 or SLC15A2 Closed in the default model.

2925. Transport of ArgGluGlu, Extracellular
   H+ [extracellular] + Arginyl-Glutamyl-Glutamate [extracellular] → H+ [cytosol] + Arginyl-Glutamyl-Glutamate [cytosol]
   Genes: SLC15A1 or SLC15A2 Closed in the default model.

2926. Transport of ArgGluPro, Extracellular
   H+ [extracellular] + Arginyl-Glutamyl-Proline [extracellular] → H+ [cytosol] + Arginyl-Glutamyl-Proline [cytosol]
   Genes: SLC15A1 or SLC15A2 Closed in the default model.

2927. Transport of ArgGlyGly, Extracellular
   H+ [extracellular] + Arginyl-Glycyl-Glycine [extracellular] → H+ [cytosol] + Arginyl-Glycyl-Glycine [cytosol]
   Genes: SLC15A1 or SLC15A2 Closed in the default model.

2928. Transport of ArgHisThr, Extracellular
   H+ [extracellular] + Arginyl-Histidyl-Threonine [extracellular] → H+ [cytosol] + Arginyl-Histidyl-Threonine [cytosol]
   Genes: SLC15A1 or SLC15A2 Closed in the default model.

2929. Transport of ArgLeuPhe, Extracellular
   H+ [extracellular] + Arginyl-Leucyl-Phenylalanine [extracellular] → H+ [cytosol] + Arginyl-Leucyl-Phenylalanine [cytosol]
   Genes: SLC15A1 or SLC15A2 Closed in the default model.

2930. Transport of ArgLysAsp, Extracellular
   H+ [extracellular] + Arginyl-Lysyl-Aspartate [extracellular] → H+ [cytosol] + Arginyl-Lysyl-Aspartate [cytosol]
   Genes: SLC15A1 or SLC15A2 Closed in the default model.

2931. Transport of ArgPheArg, Extracellular
   H+ [extracellular] + Arginyl-Phenylalanine-Arginine [extracellular] → H+ [cytosol] + Arginyl-Phenylalanine-Arginine [cytosol]
   Genes: SLC15A1 or SLC15A2 Closed in the default model.

2932. Transport of ArgProMet, Extracellular
   H+ [extracellular] + Arginyl-Prolyl-Methionine [extracellular] → H+ [cytosol] + Arginyl-Prolyl-Methionine [cytosol]
   Genes: SLC15A1 or SLC15A2 Closed in the default model.

2933. Transport of ArgProThr, Extracellular
   H+ [extracellular] + Arginyl-Prolyl-Threonine [extracellular] → H+ [cytosol] + Arginyl-Prolyl-Threonine [cytosol]
   Genes: SLC15A1 or SLC15A2 Closed in the default model.

2934. Transport of ArgSerSer, Extracellular
   H+ [extracellular] + Arginyl-Seryl-Serine [extracellular] → H+ [cytosol] + Arginyl-Seryl-Serine [cytosol]
   Genes: SLC15A1 or SLC15A2 Closed in the default model.

2935. Transport of ArgtyrVal, Extracellular
   H+ [extracellular] + Argtyrval [extracellular] → H+ [cytosol] + Argtyrval [cytosol]
   Genes: SLC15A1 or SLC15A2 Closed in the default model.

2936. Transport of ArgValCys, Extracellular
   H+ [extracellular] + Arginyl-Valyl-Cysteine [extracellular] → H+ [cytosol] + Arginyl-Valyl-Cysteine [cytosol]
   Genes: SLC15A1 or SLC15A2 Closed in the default model.

2937. Transport of ArgValTrp, Extracellular
   H+ [extracellular] + Arginyl-Valyl-Tryptophan [extracellular] → H+ [cytosol] + Arginyl-Valyl-Tryptophan [cytosol]
   Genes: SLC15A1 or SLC15A2 Closed in the default model.

2938. Transport of AsnAsnArg, Extracellular
   H+ [extracellular] + Asparaginyl-Asparaginyl-Arginine [extracellular] → H+ [cytosol] + Asparaginyl-Asparaginyl-Arginine [cytosol]
   Genes: SLC15A1 or SLC15A2 Closed in the default model.

2939. Transport of AsnCysCys, Extracellular
   H+ [extracellular] + Asparaginyl-Cysteinyl-Cysteine [extracellular] → H+ [cytosol] + Asparaginyl-Cysteinyl-Cysteine [cytosol]
   Genes: SLC15A1 or SLC15A2 Closed in the default model.

2940. Transport of AsnMetPro, Extracellular
   H+ [extracellular] + Asparaginyl-Methionyl-Proline [extracellular] → H+ [cytosol] + Asparaginyl-Methionyl-Proline [cytosol]
   Genes: SLC15A1 or SLC15A2 Closed in the default model.

2941. Transport of AsnPheAsp, Extracellular
   H+ [extracellular] + Asparaginyl-Phenylalanyl-Aspartate [extracellular] → H+ [cytosol] + Asparaginyl-Phenylalanyl-Aspartate [cytosol]
   Genes: SLC15A1 or SLC15A2 Closed in the default model.

2942. Transport of AsnPheCys, Extracellular
   H+ [extracellular] + Asparaginyl-Phenylalanyl-Cysteine [extracellular] → H+ [cytosol] + Asparaginyl-Phenylalanyl-Cysteine [cytosol]
   Genes: SLC15A1 or SLC15A2 Closed in the default model.

2943. Transport of AsntyrGly, Extracellular
   H+ [extracellular] + Asparaginyl-Tyrosyl-Glycine [extracellular] → H+ [cytosol] + Asparaginyl-Tyrosyl-Glycine [cytosol]
   Genes: SLC15A1 or SLC15A2 Closed in the default model.

2944. Transport of AsntyrPhe, Extracellular
   H+ [extracellular] + Asparaginyl-Tyrosyl-Phenylalanine [extracellular] → H+ [cytosol] + Asparaginyl-Tyrosyl-Phenylalanine [cytosol]
   Genes: SLC15A1 or SLC15A2 Closed in the default model.

2945. Transport of AsntyrThr, Extracellular
   H+ [extracellular] + Asparaginyl-Tyrosyl-Threonine [extracellular] → H+ [cytosol] + Asparaginyl-Tyrosyl-Threonine [cytosol]
   Genes: SLC15A1 or SLC15A2 Closed in the default model.

2946. Transport of AspAlaArg, Extracellular
   H+ [extracellular] + Asparaginyl-Alanyl-Arginine [extracellular] → H+ [cytosol] + Asparaginyl-Alanyl-Arginine [cytosol]
   Genes: SLC15A1 or SLC15A2 Closed in the default model.

2947. Transport of AspAsnGlu, Extracellular
   H+ [extracellular] + Aspartyl-Asparaginyl-Glutamate [extracellular] → H+ [cytosol] + Aspartyl-Asparaginyl-Glutamate [cytosol]
   Genes: SLC15A1 or SLC15A2 Closed in the default model.

2948. Transport of AspGlu, Extracellular
   H+ [extracellular] + Aspartyl-Glutamate [extracellular] → H+ [cytosol] + Aspartyl-Glutamate [cytosol]
   Genes: SLC15A1 or SLC15A2 Closed in the default model.

2949. Transport of AspGluPro, Extracellular
   H+ [extracellular] + Aspartyl-Glutamyl-Proline [extracellular] → H+ [cytosol] + Aspartyl-Glutamyl-Proline [cytosol]
   Genes: SLC15A1 or SLC15A2 Closed in the default model.

2950. Transport of AspGluTrp, Extracellular
   H+ [extracellular] + Aspartyl-Glutamyl-Tryptophan [extracellular] → H+ [cytosol] + Aspartyl-Glutamyl-Tryptophan [cytosol]
   Genes: SLC15A1 or SLC15A2 Closed in the default model.

2951. Transport of AspHisCys, Extracellular
   H+ [extracellular] + Aspartyl-Histidyl-Cysteine [extracellular] → H+ [cytosol] + Aspartyl-Histidyl-Cysteine [cytosol]
   Genes: SLC15A1 or SLC15A2 Closed in the default model.

2952. Transport of AspHisPro, Extracellular
   H+ [extracellular] + Aspartyl-Histidyl-Proline [extracellular] → H+ [cytosol] + Aspartyl-Histidyl-Proline [cytosol]
   Genes: SLC15A1 or SLC15A2 Closed in the default model.

2953. Transport of AspLysGlu, Extracellular
   H+ [extracellular] + Aspartyl-Lysyl-Glutamate [extracellular] → H+ [cytosol] + Aspartyl-Lysyl-Glutamate [cytosol]
   Genes: SLC15A1 or SLC15A2 Closed in the default model.

2954. Transport of AspLysHis, Extracellular
   H+ [extracellular] + Aspartyl-Lysyl-Histidine [extracellular] → H+ [cytosol] + Aspartyl-Lysyl-Histidine [cytosol]
   Genes: SLC15A1 or SLC15A2 Closed in the default model.

2955. Transport of AspMetAsp, Extracellular
   H+ [extracellular] + Aspartyl-Methionyl-Aspartate [extracellular] → H+ [cytosol] + Aspartyl-Methionyl-Aspartate [cytosol]
   Genes: SLC15A1 or SLC15A2 Closed in the default model.

2956. Transport of AspProLys, Extracellular
   H+ [extracellular] + Aspartyl-Prolyl-Lysine [extracellular] → H+ [cytosol] + Aspartyl-Prolyl-Lysine [cytosol]
   Genes: SLC15A1 or SLC15A2 Closed in the default model.

2957. Transport of AspValAsn, Extracellular
   H+ [extracellular] + Aspartyl-Valyl-Asparagine [extracellular] → H+ [cytosol] + Aspartyl-Valyl-Asparagine [cytosol]
   Genes: SLC15A1 or SLC15A2 Closed in the default model.

2958. Transport of CysAsnMet, Extracellular
   H+ [extracellular] + Cystyl-Asparaginyl-Methionine [extracellular] → H+ [cytosol] + Cystyl-Asparaginyl-Methionine [cytosol]
   Genes: SLC15A1 or SLC15A2 Closed in the default model.

2959. Transport of CysAspPhe, Extracellular
   H+ [extracellular] + Cystyl-Aspartyl-Phenylalanine [extracellular] → H+ [cytosol] + Cystyl-Aspartyl-Phenylalanine [cytosol]
   Genes: SLC15A1 or SLC15A2 Closed in the default model.

2960. Transport of CysCys, Extracellular
   H+ [extracellular] + Cystyl-Cysteine [extracellular] → H+ [cytosol] + Cystyl-Cysteine [cytosol]
   Genes: SLC15A1 or SLC15A2 Closed in the default model.

2961. Transport of CysGlnMet, Extracellular
   H+ [extracellular] + Cystyl-Glutaminyl-Methionine [extracellular] → H+ [cytosol] + Cystyl-Glutaminyl-Methionine [cytosol]
   Genes: SLC15A1 or SLC15A2 Closed in the default model.

2962. Transport of CysGluHis, Extracellular
   H+ [extracellular] + Cystyl-Glutamyl-Histidine [extracellular] → H+ [cytosol] + Cystyl-Glutamyl-Histidine [cytosol]
   Genes: SLC15A1 or SLC15A2 Closed in the default model.

2963. Transport of CysGluTrp, Extracellular
   H+ [extracellular] + Cystyl-Glutamyl-Tryptophan [extracellular] → H+ [cytosol] + Cystyl-Glutamyl-Tryptophan [cytosol]
   Genes: SLC15A1 or SLC15A2 Closed in the default model.

2964. Transport of CysLeuThr, Extracellular
   H+ [extracellular] + Cystyl-Leucyl-Threonine [extracellular] → H+ [cytosol] + Cystyl-Leucyl-Threonine [cytosol]
   Genes: SLC15A1 or SLC15A2 Closed in the default model.

2965. Transport of CysSerMet, Extracellular
   H+ [extracellular] + Cystyl-Seryl-Methionine [extracellular] → H+ [cytosol] + Cystyl-Seryl-Methionine [cytosol]
   Genes: SLC15A1 or SLC15A2 Closed in the default model.

2966. Transport of CystyrAsn, Extracellular
   H+ [extracellular] + Cystyl-Tyrosyl-Asparagine [extracellular] → H+ [cytosol] + Cystyl-Tyrosyl-Asparagine [cytosol]
   Genes: SLC15A1 or SLC15A2 Closed in the default model.

2967. Transport of GlnAsnGln, Extracellular
   H+ [extracellular] + Glutaminyl-Asparaginyl-Glutamine [extracellular] → H+ [cytosol] + Glutaminyl-Asparaginyl-Glutamine [cytosol]
   Genes: SLC15A1 or SLC15A2 Closed in the default model.

2968. Transport of GlnHisHis, Extracellular
   H+ [extracellular] + Glutaminyl-Histidyl-Histidine [extracellular] → H+ [cytosol] + Glutaminyl-Histidyl-Histidine [cytosol]
   Genes: SLC15A1 or SLC15A2 Closed in the default model.

2969. Transport of GlnHisLys, Extracellular
   H+ [extracellular] + Glutaminyl-Histidyl-Lysine [extracellular] → H+ [cytosol] + Glutaminyl-Histidyl-Lysine [cytosol]
   Genes: SLC15A1 or SLC15A2 Closed in the default model.

2970. Transport of GlnLysLys, Extracellular
   H+ [extracellular] + Glutaminyl-Lysyl-Lysine [extracellular] → H+ [cytosol] + Glutaminyl-Lysyl-Lysine [cytosol]
   Genes: SLC15A1 or SLC15A2 Closed in the default model.

2971. Transport of GlnLysTrp, Extracellular
   H+ [extracellular] + Glutaminyl-Lysyl-Tryptophan [extracellular] → H+ [cytosol] + Glutaminyl-Lysyl-Tryptophan [cytosol]
   Genes: SLC15A1 or SLC15A2 Closed in the default model.

2972. Transport of GlnProGlu, Extracellular
   H+ [extracellular] + Glutaminyl-Prolyl-Glutamate [extracellular] → H+ [cytosol] + Glutaminyl-Prolyl-Glutamate [cytosol]
   Genes: SLC15A1 or SLC15A2 Closed in the default model.

2973. Transport of GlnTrpGlu, Extracellular
   H+ [extracellular] + Glutaminyl-Tryptophanyl-Glutamate [extracellular] → H+ [cytosol] + Glutaminyl-Tryptophanyl-Glutamate [cytosol]
   Genes: SLC15A1 or SLC15A2 Closed in the default model.

2974. Transport of GlntyrLeu, Extracellular
   H+ [extracellular] + Glutaminyl-Tyrosyl-Leucine [extracellular] → H+ [cytosol] + Glutaminyl-Tyrosyl-Leucine [cytosol]
   Genes: SLC15A1 or SLC15A2 Closed in the default model.

2975. Transport of GluArgLeu, Extracellular
   H+ [extracellular] + Glutaminyl-Arginyl-Leucine [extracellular] → H+ [cytosol] + Glutaminyl-Arginyl-Leucine [cytosol]
   Genes: SLC15A1 or SLC15A2 Closed in the default model.

2976. Transport of GluAsnLeu, Extracellular
   H+ [extracellular] + Glutaminyl-Asparaginyl-Leucine [extracellular] → H+ [cytosol] + Glutaminyl-Asparaginyl-Leucine [cytosol]
   Genes: SLC15A1 or SLC15A2 Closed in the default model.

2977. Transport of GluGlu, Extracellular
   H+ [extracellular] + Glutamyl-Glutamate [extracellular] → H+ [cytosol] + Glutamyl-Glutamate [cytosol]
   Genes: SLC15A1 or SLC15A2 Closed in the default model.

2978. Transport of GluIleLys, Extracellular
   H+ [extracellular] + Glutamyl-Isoleucyl-Lysine [extracellular] → H+ [cytosol] + Glutamyl-Isoleucyl-Lysine [cytosol]
   Genes: SLC15A1 or SLC15A2 Closed in the default model.

2979. Transport of GluLeu, Extracellular
   H+ [extracellular] + Glutamyl-Leucine [extracellular] → H+ [cytosol] + Glutamyl-Leucine [cytosol]
   Genes: SLC15A1 or SLC15A2 Closed in the default model.

2980. Transport of GluMet, Extracellular
   H+ [extracellular] + Glutamyl-Methionine [extracellular] → H+ [cytosol] + Glutamyl-Methionine [cytosol]
   Genes: SLC15A1 or SLC15A2 Closed in the default model.

2981. Transport of GluMetHis, Extracellular
   H+ [extracellular] + Glutamyl-Methioninyl-Histidine [extracellular] → H+ [cytosol] + Glutamyl-Methioninyl-Histidine [cytosol]
   Genes: SLC15A1 or SLC15A2 Closed in the default model.

2982. Transport of GluThr, Extracellular
   H+ [extracellular] + Glutamyl-Threonine [extracellular] → H+ [cytosol] + Glutamyl-Threonine [cytosol]
   Genes: SLC15A1 or SLC15A2 Closed in the default model.

2983. Transport of GluThrLys, Extracellular
   H+ [extracellular] + Glutamyl-Threonyl-Lysine [extracellular] → H+ [cytosol] + Glutamyl-Threonyl-Lysine [cytosol]
   Genes: SLC15A1 or SLC15A2 Closed in the default model.

2984. Transport of GluTrpAla, Extracellular
   H+ [extracellular] + Glutamyl-Tryptophanyl-Alanine [extracellular] → H+ [cytosol] + Glutamyl-Tryptophanyl-Alanine [cytosol]
   Genes: SLC15A1 or SLC15A2 Closed in the default model.

2985. Transport of GlyHisAsn, Extracellular
   H+ [extracellular] + Glycyl-Histidyl-Asparagine [extracellular] → H+ [cytosol] + Glycyl-Histidyl-Asparagine [cytosol]
   Genes: SLC15A1 or SLC15A2 Closed in the default model.

2986. Transport of GlyHisLys, Extracellular
   H+ [extracellular] + Glycyl-Histidyl-Lysine [extracellular] → H+ [cytosol] + Glycyl-Histidyl-Lysine [cytosol]
   Genes: SLC15A1 or SLC15A2 Closed in the default model.

2987. Transport of GlyLysCys, Extracellular
   H+ [extracellular] + Glycyl-Lysyl-Cysteine [extracellular] → H+ [cytosol] + Glycyl-Lysyl-Cysteine [cytosol]
   Genes: SLC15A1 or SLC15A2 Closed in the default model.

2988. Transport of GlyLysPhe, Extracellular
   H+ [extracellular] + Glycyl-Lysyl-Phenylalanine [extracellular] → H+ [cytosol] + Glycyl-Lysyl-Phenylalanine [cytosol]
   Genes: SLC15A1 or SLC15A2 Closed in the default model.

2989. Transport of GlytyrLys, Extracellular
   H+ [extracellular] + Glycyl-Tyrosyl-Lysine [extracellular] → H+ [cytosol] + Glycyl-Tyrosyl-Lysine [cytosol]
   Genes: SLC15A1 or SLC15A2 Closed in the default model.

2990. Transport of GlyValHis, Extracellular
   H+ [extracellular] + Glycyl-Valyl-Histidine [extracellular] → H+ [cytosol] + Glycyl-Valyl-Histidine [cytosol]
   Genes: SLC15A1 or SLC15A2 Closed in the default model.

2991. Transport of HisArgCys, Extracellular
   H+ [extracellular] + Histidyl-Arginyl-Cysteine [extracellular] → H+ [cytosol] + Histidyl-Arginyl-Cysteine [cytosol]
   Genes: SLC15A1 or SLC15A2 Closed in the default model.

2992. Transport of HisArgSer, Extracellular
   H+ [extracellular] + Histidyl-Arginyl-Serine [extracellular] → H+ [cytosol] + Histidyl-Arginyl-Serine [cytosol]
   Genes: SLC15A1 or SLC15A2 Closed in the default model.

2993. Transport of HisAsp, Extracellular
   H+ [extracellular] + Histidyl-Aspartate [extracellular] → H+ [cytosol] + Histidyl-Aspartate [cytosol]
   Genes: SLC15A1 or SLC15A2 Closed in the default model.

2994. Transport of HisCysCys, Extracellular
   H+ [extracellular] + Histidyl-Cystyl-Cysteine [extracellular] → H+ [cytosol] + Histidyl-Cystyl-Cysteine [cytosol]
   Genes: SLC15A1 or SLC15A2 Closed in the default model.

2995. Transport of HisGlnAla, Extracellular
   H+ [extracellular] + Histidyl-Glutaminyl-Alanine [extracellular] → H+ [cytosol] + Histidyl-Glutaminyl-Alanine [cytosol]
   Genes: SLC15A1 or SLC15A2 Closed in the default model.

2996. Transport of HisGlu, Extracellular
   H+ [extracellular] + Histidyl-Glutamate [extracellular] → H+ [cytosol] + Histidyl-Glutamate [cytosol]
   Genes: SLC15A1 or SLC15A2 Closed in the default model.

2997. Transport of HisGluGln, Extracellular
   H+ [extracellular] + Histidyl-Glutamyl-Glutamine [extracellular] → H+ [cytosol] + Histidyl-Glutamyl-Glutamine [cytosol]
   Genes: SLC15A1 or SLC15A2 Closed in the default model.

2998. Transport of HisGlyLys, Extracellular
   H+ [extracellular] + Histidyl-Lysyl-Lysine [extracellular] → H+ [cytosol] + Histidyl-Lysyl-Lysine [cytosol]
   Genes: SLC15A1 or SLC15A2 Closed in the default model.

2999. Transport of HisHisLys, Extracellular
   H+ [extracellular] + Histidyl-Histidyl-Lysine [extracellular] → H+ [cytosol] + Histidyl-Histidyl-Lysine [cytosol]
   Genes: SLC15A1 or SLC15A2 Closed in the default model.

3000. Transport of HisLysAla, Extracellular
   H+ [extracellular] + Histidyl-Lysyl-Alanine [extracellular] → H+ [cytosol] + Histidyl-Lysyl-Alanine [cytosol]
   Genes: SLC15A1 or SLC15A2 Closed in the default model.

3001. Transport of HisLysGlu, Extracellular
   H+ [extracellular] + Histidyl-Lysyl-Glutamate [extracellular] → H+ [cytosol] + Histidyl-Lysyl-Glutamate [cytosol]
   Genes: SLC15A1 or SLC15A2 Closed in the default model.

3002. Transport of HisLysIle, Extracellular
   H+ [extracellular] + Histidyl-Lysyl-Isoleucine [extracellular] → H+ [cytosol] + Histidyl-Lysyl-Isoleucine [cytosol]
   Genes: SLC15A1 or SLC15A2 Closed in the default model.

3003. Transport of HisLysThr, Extracellular
   H+ [extracellular] + Histidyl-Lysyl-Threonine [extracellular] → H+ [cytosol] + Histidyl-Lysyl-Threonine [cytosol]
   Genes: SLC15A1 or SLC15A2 Closed in the default model.

3004. Transport of HisLysVal, Extracellular
   H+ [extracellular] + Histidyl-Lysyl-Valine [extracellular] → H+ [cytosol] + Histidyl-Lysyl-Valine [cytosol]
   Genes: SLC15A1 or SLC15A2 Closed in the default model.

3005. Transport of HisMet, Extracellular
   H+ [extracellular] + Histidyl-Methionine [extracellular] → H+ [cytosol] + Histidyl-Methionine [cytosol]
   Genes: SLC15A1 or SLC15A2 Closed in the default model.

3006. Transport of HisMetGln, Extracellular
   H+ [extracellular] + Histidyl-Methionyl-Glutamine [extracellular] → H+ [cytosol] + Histidyl-Methionyl-Glutamine [cytosol]
   Genes: SLC15A1 or SLC15A2 Closed in the default model.

3007. Transport of HisPheArg, Extracellular
   H+ [extracellular] + Histidyl-Phenylalanyl-Arginine [extracellular] → H+ [cytosol] + Histidyl-Phenylalanyl-Arginine [cytosol]
   Genes: SLC15A1 or SLC15A2 Closed in the default model.

3008. Transport of HisProLys, Extracellular
   H+ [extracellular] + Histidyl-Prolyl-Lysine [extracellular] → H+ [cytosol] + Histidyl-Prolyl-Lysine [cytosol]
   Genes: SLC15A1 or SLC15A2 Closed in the default model.

3009. Transport of HisTrpHis, Extracellular
   H+ [extracellular] + Histidyl-Tryptophanyl-Histidine [extracellular] → H+ [cytosol] + Histidyl-Tryptophanyl-Histidine [cytosol]
   Genes: SLC15A1 or SLC15A2 Closed in the default model.

3010. Transport of IleArgIle, Extracellular
   H+ [extracellular] + Isoleucyl-Arginyl-Isoleucine [extracellular] → H+ [cytosol] + Isoleucyl-Arginyl-Isoleucine [cytosol]
   Genes: SLC15A1 or SLC15A2 Closed in the default model.

3011. Transport of IleAsnHis, Extracellular
   H+ [extracellular] + Isoleucyl-Asparaginyl-Histidine [extracellular] → H+ [cytosol] + Isoleucyl-Asparaginyl-Histidine [cytosol]
   Genes: SLC15A1 or SLC15A2 Closed in the default model.

3012. Transport of IleAsp, Extracellular
   H+ [extracellular] + Isolecyl-Aspartate [extracellular] → H+ [cytosol] + Isolecyl-Aspartate [cytosol]
   Genes: SLC15A1 or SLC15A2 Closed in the default model.

3013. Transport of IleGlnGlu, Extracellular
   H+ [extracellular] + Isolecyl-Glutaminyl-Glutamate [extracellular] → H+ [cytosol] + Isolecyl-Glutaminyl-Glutamate [cytosol]
   Genes: SLC15A1 or SLC15A2 Closed in the default model.

Subsystem: Transport reactions